Cardiolipin Biosynthesis CL(a-13:0/i-17:0/i-15:0/i-18:0)[rac] (PW470686)

Organism: Homo sapiens
Category: Metabolic

Description
Cardiolipin (CL) is an important component of the inner mitochondrial membrane where it constitutes about 20% of the total lipid composition. It is essential for the optimal function of numerous enzymes that are involved in mitochondrial energy metabolism (Wikipedia). Cardiolipin biosynthesis occurs mainly in the mitochondria, but there also exists an alternative synthesis route for CDP-diacylglycerol that takes place in the endoplasmic reticulum. This second route may supplement this pathway. All membrane-localized enzymes are coloured dark green in the image. First, dihydroxyacetone phosphate (or glycerone phosphate) from glycolysis is used by the cytosolic enzyme glycerol-3-phosphate dehydrogenase [NAD(+)] to synthesize sn-glycerol 3-phosphate. Second, the mitochondrial outer membrane enzyme glycerol-3-phosphate acyltransferase esterifies an acyl-group to the sn-1 position of sn-glycerol 3-phosphate to form 1-acyl-sn-glycerol 3-phosphate (lysophosphatidic acid or LPA). Third, the enzyme 1-acyl-sn-glycerol-3-phosphate acyltransferase converts LPA into phosphatidic acid (PA or 1,2-diacyl-sn-glycerol 3-phosphate) by esterifying an acyl-group to the sn-2 position of the glycerol backbone. PA is then transferred to the inner mitochondrial membrane to continue cardiolipin synthesis. Fourth, magnesium-dependent phosphatidate cytidylyltransferase catalyzes the conversion of PA into CDP-diacylglycerol. Fifth, CDP-diacylglycerol--glycerol-3-phosphate 3-phosphatidyltransferase synthesizes phosphatidylglycerophosphate (PGP). Sixth, phosphatidylglycerophosphatase and protein-tyrosine phosphatase dephosphorylates PGP to form phosphatidylglycerol (PG). Last, cardiolipin synthase catalyzes the synthesis of cardiolipin by transferring a phosphatidyl group from a second CDP-diacylglycerol to PG. It requires a divalent metal cation cofactor.

Proteins
Glycerol-3-phosphate dehydrogenase [NAD(+)], cytoplasmic (GPD1, P21695); 1-Acyl-sn-glycerol-3-phosphate acyltransferase epsilon (AGPAT5, Q9NUQ2); Phosphatidate cytidylyltransferase 2 (CDS2, O95674); CDP-diacylglycerol--glycerol-3-phosphate 3-phosphatidyltransferase, mitochondrial (PGS1, Q32NB8); Phosphatidylglycerophosphatase and protein-tyrosine phosphatase 1 (PTPMT1, Q8WUK0); Cardiolipin synthase (CRLS1, Q9UJA2); Glycerol-3-phosphate acyltransferase

Genes in the diagram
GPAM

Metabolites
Anteisotridecanoyl-CoA; CDP-DG(a-13:0/i-17:0); CDP-DG(i-15:0/i-18:0); Coenzyme A; Cytidine monophosphate; Cytidine triphosphate; Dihydroxyacetone phosphate; Glycerol 3-phosphate; Hydrogen Ion; Isoheptadecanoyl-CoA; LysoPA(a-13:0/0:0); NAD; NADH; PA(a-13:0/i-17:0); PG(16:0/16:0); PGP(a-13:0/i-17:0); Phosphate; Pyrophosphate; Water

Reactions among these elements
1. Dihydroxyacetone phosphate + NADH => Glycerol 3-phosphate + NAD; catalysed by Glycerol-3-phosphate dehydrogenase [NAD(+)], cytoplasmic (GPD1)
2. Anteisotridecanoyl-CoA + Glycerol 3-phosphate => Coenzyme A + LysoPA(a-13:0/0:0); catalysed by Glycerol-3-phosphate acyltransferase (GPAM)
3. LysoPA(a-13:0/0:0) + Isoheptadecanoyl-CoA => PA(a-13:0/i-17:0) + Coenzyme A; catalysed by 1-Acyl-sn-glycerol-3-phosphate acyltransferase epsilon (AGPAT5)
4. Cytidine triphosphate + PA(a-13:0/i-17:0) => Pyrophosphate + CDP-DG(a-13:0/i-17:0); catalysed by Phosphatidate cytidylyltransferase 2 (CDS2)
5. CDP-DG(a-13:0/i-17:0) + Glycerol 3-phosphate => PGP(a-13:0/i-17:0) + Cytidine monophosphate; catalysed by CDP-diacylglycerol--glycerol-3-phosphate 3-phosphatidyltransferase, mitochondrial (PGS1)

References
PMID 16678169, PMID 21173190, PMID 22409430, PMID 16460752